A KEGG organism pathway
Organism: Enterobacter hormaechei subsp. hoffmannii ECR091 (Prokaryotes > Bacteria > Enterobacteria > Enterobacter)
Derived from the reference map by orthology, which does not show that the pathway is active here.

Reaction sequence 1
1. Pyruvate + Thiamin diphosphate => 2-(alpha-Hydroxyethyl)thiamine diphosphate. Pyruvate + Thiamin diphosphate <=> 2-(alpha-Hydroxyethyl)thiamine diphosphate + CO2 (R00014, EC 1.2.4.1). Catalysed by pyruvate dehydrogenase E1 component: aceE (ECR091_03765).
2. 2-(alpha-Hydroxyethyl)thiamine diphosphate + Enzyme N6-(lipoyl)lysine <=> [Dihydrolipoyllysine-residue acetyltransferase] S-acetyldihydrolipoyllysine + Thiamin diphosphate (R03270, EC 1.2.4.1). Catalysed by pyruvate dehydrogenase E1 component: aceE.
3. [Dihydrolipoyllysine-residue acetyltransferase] S-acetyldihydrolipoyllysine => Acetyl-CoA + Enzyme N6-(dihydrolipoyl)lysine. Acetyl-CoA + Enzyme N6-(dihydrolipoyl)lysine <=> CoA + [Dihydrolipoyllysine-residue acetyltransferase] S-acetyldihydrolipoyllysine (R02569, EC 2.3.1.12). Catalysed by pyruvate dehydrogenase E2 component (dihydrolipoyllysine-residue acetyltransferase): aceF (ECR091_03770).
Alternative to steps 1-3: Pyruvate => Acetyl-CoA. Pyruvate + CoA + NAD+ <=> Acetyl-CoA + CO2 + NADH + H+ (R00209, EC 1.2.1.104). Catalysed by pyruvate dehydrogenase E1 component: aceE; dihydrolipoyl dehydrogenase: ECR091_03775; pyruvate dehydrogenase E2 component (dihydrolipoyllysine-residue acetyltransferase): aceF. Alternatively: 2 Reduced ferredoxin + Acetyl-CoA + CO2 + 2 H+ <=> 2 Oxidized ferredoxin + Pyruvate + CoA (R01196, EC 1.2.7.1). Catalysed by pyruvate-ferredoxin/flavodoxin oxidoreductase: ECR091_11250. Alternatively: Pyruvate + CoA + Oxidized flavodoxin <=> Acetyl-CoA + CO2 + Reduced flavodoxin (R10866, EC 1.2.8.1). Catalysed by pyruvate-ferredoxin/flavodoxin oxidoreductase: ECR091_11250.
4. Enzyme N6-(dihydrolipoyl)lysine <=> Enzyme N6-(lipoyl)lysine. Enzyme N6-(dihydrolipoyl)lysine + NAD+ <=> Enzyme N6-(lipoyl)lysine + NADH + H+ (R07618, EC 1.8.1.4). Catalysed by dihydrolipoyl dehydrogenase: ECR091_03775.

Reaction sequence 2
1. Octanoyl-[acp] => [Lipoyl-carrier protein E2]-N6-octanoyl-L-lysine. Octanoyl-[acp] + Lipoyl-carrier protein E2 <=> [Lipoyl-carrier protein E2]-N6-octanoyl-L-lysine + Acyl-carrier protein (R12427, EC 2.3.1.181). Catalysed by lipoyl(octanoyl) transferase: ECR091_06045.
2. [Lipoyl-carrier protein E2]-N6-octanoyl-L-lysine => Enzyme N6-(dihydrolipoyl)lysine. [Lipoyl-carrier protein E2]-N6-octanoyl-L-lysine + [Fe-S] cluster scaffold protein carrying a [4Fe-4S]2+ cluster + 2 S-Adenosyl-L-methionine + 2 Reduced [2Fe-2S] ferredoxin + 8 H+ <=> Enzyme N6-(dihydrolipoyl)lysine + [Fe-S] cluster scaffold protein + 2 Hydrogen sulfide + 4 Fe2+ + 2 L-Methionine + 2 5'-Deoxyadenosine + 2 Oxidized [2Fe-2S] ferredoxin (R12423, EC 2.8.1.8). Catalysed by lipoyl synthase: ECR091_06035.
3. From the substrate of step 1: Octanoyl-[acp] => [Glycine cleavage system H]-N6-octanoyl-L-lysine. Octanoyl-[acp] + Glycine cleavage system H <=> [Glycine cleavage system H]-N6-octanoyl-L-lysine + Acyl-carrier protein (R12428, EC 2.3.1.181). Catalysed by lipoyl(octanoyl) transferase: ECR091_06045.
4. [Glycine cleavage system H]-N6-octanoyl-L-lysine => Dihydrolipoylprotein. [Glycine cleavage system H]-N6-octanoyl-L-lysine + [Fe-S] cluster scaffold protein carrying a [4Fe-4S]2+ cluster + 2 S-Adenosyl-L-methionine + 2 Reduced [2Fe-2S] ferredoxin + 8 H+ <=> Dihydrolipoylprotein + [Fe-S] cluster scaffold protein + 2 Hydrogen sulfide + 4 Fe2+ + 2 L-Methionine + 2 5'-Deoxyadenosine + 2 Oxidized [2Fe-2S] ferredoxin (R12424, EC 2.8.1.8). Catalysed by lipoyl synthase: ECR091_06035.

Reaction sequence 3
1. Glycine + Lipoylprotein <=> [Protein]-S8-aminomethyldihydrolipoyllysine + CO2 (R03425, EC 1.4.4.2). Catalysed by glycine cleavage system P protein (glycine dehydrogenase): ECR091_17750.
2. [Protein]-S8-aminomethyldihydrolipoyllysine + Tetrahydrofolate <=> Dihydrolipoylprotein + 5,10-Methylenetetrahydrofolate + Ammonia (R04125, EC 2.1.2.10). Catalysed by glycine cleavage system T protein (aminomethyltransferase): gcvT (ECR091_17760).
3. Dihydrolipoylprotein <=> Lipoylprotein. Dihydrolipoylprotein + NAD+ <=> Lipoylprotein + NADH + H+ (R03815, EC 1.8.1.4). Catalysed by dihydrolipoyl dehydrogenase: ECR091_03775.
4. From the substrate of step 2: Glycine + Tetrahydrofolate => Ammonia + 5,10-Methylenetetrahydrofolate. Glycine + Tetrahydrofolate + NAD+ <=> 5,10-Methylenetetrahydrofolate + Ammonia + CO2 + NADH + H+ (R01221, EC 1.4.1.27). Catalysed by glycine cleavage system P protein (glycine dehydrogenase): ECR091_17750; dihydrolipoyl dehydrogenase: ECR091_03775; glycine cleavage system T protein (aminomethyltransferase): gcvT; glycine cleavage system H protein: ECR091_17755.

Further reactions
2-Oxoglutarate + Thiamin diphosphate => 3-Carboxy-1-hydroxypropyl-ThPP. 2-Oxoglutarate + Thiamin diphosphate <=> 3-Carboxy-1-hydroxypropyl-ThPP + CO2 (R00621, EC 1.2.4.2). Catalysed by 2-oxoglutarate dehydrogenase E1 component: ECR091_06380.
3-Carboxy-1-hydroxypropyl-ThPP + Enzyme N6-(lipoyl)lysine <=> [Dihydrolipoyllysine-residue succinyltransferase] S-succinyldihydrolipoyllysine + Thiamin diphosphate (R03316, EC 1.2.4.2). Catalysed by 2-oxoglutarate dehydrogenase E1 component: ECR091_06380.
[Dihydrolipoyllysine-residue succinyltransferase] S-glutaryldihydrolipoyllysine => Enzyme N6-(dihydrolipoyl)lysine + Glutaryl-CoA. Glutaryl-CoA + Enzyme N6-(dihydrolipoyl)lysine <=> CoA + [Dihydrolipoyllysine-residue succinyltransferase] S-glutaryldihydrolipoyllysine (R02571, EC 2.3.1.61). Catalysed by 2-oxoglutarate dehydrogenase E2 component (dihydrolipoamide succinyltransferase): ECR091_06385.
[Dihydrolipoyllysine-residue succinyltransferase] S-succinyldihydrolipoyllysine => Succinyl-CoA + Enzyme N6-(dihydrolipoyl)lysine. Succinyl-CoA + Enzyme N6-(dihydrolipoyl)lysine <=> CoA + [Dihydrolipoyllysine-residue succinyltransferase] S-succinyldihydrolipoyllysine (R02570, EC 2.3.1.61). Catalysed by 2-oxoglutarate dehydrogenase E2 component (dihydrolipoamide succinyltransferase): ECR091_06385.
(R)-Lipoate => Lipoyl-AMP. ATP + (R)-Lipoate <=> Diphosphate + Lipoyl-AMP (R07770, EC 6.3.1.20). Catalysed by lipoate---protein ligase: lplA (ECR091_03230).
Octanoic acid => [Lipoyl-carrier protein E2]-N6-octanoyl-L-lysine. ATP + Octanoic acid + Lipoyl-carrier protein E2 <=> [Lipoyl-carrier protein E2]-N6-octanoyl-L-lysine + AMP + Diphosphate (R12429, EC 6.3.1.20). Catalysed by lipoate---protein ligase: lplA.
(R)-Lipoate => Lipoylprotein. ATP + (R)-Lipoate + Glycine cleavage system H <=> Lipoylprotein + AMP + Diphosphate (R12433, EC 6.3.1.20). Catalysed by lipoate---protein ligase: lplA.
Dihydrolipoate => Dihydrolipoyl-AMP. ATP + Dihydrolipoate <=> Dihydrolipoyl-AMP + Diphosphate (R12434). Catalysed by lipoate---protein ligase: lplA.
(R)-Lipoate => Enzyme N6-(lipoyl)lysine. ATP + (R)-Lipoate + Lipoyl-carrier protein E2 <=> Enzyme N6-(lipoyl)lysine + AMP + Diphosphate (R12449, EC 6.3.1.20). Catalysed by lipoate---protein ligase: lplA.

Name of this pathway: Lipoic acid metabolism - Enterobacter hormaechei subsp. hoffmannii ECR091
KEGG pathway eclc00785
Class: Metabolism > Metabolism of cofactors and vitamins

Modules complete in this genome
Glycine cleavage system (M00621)
Pyruvate oxidation, pyruvate => acetyl-CoA (M00307)
Lipoic acid biosynthesis, plants and bacteria, octanoyl-ACP => dihydrolipoyl-E2/H (M00881)
